CDP-diacylglycerol biosynthesis III in an organism or community that the file does not name
Subsystem of B_fragilis_NCTC9343 (cumbof/muODE), a genome-scale metabolic model of an organism or community that the file does not name. It holds 15 reactions and 1 gene.

- CTP + 1,2-diacyl-sn-glycerol 3-phosphate <=> H+ + PPi + CDP-diacylglycerol in the cytosol. CTP:phosphatidate cytidyltransferase (EC 2.7.7.41), encoded by NC_003228_3_3325.
- CTP + 1,2-didodecanoyl-sn-glycerol 3-phosphate => H+ + PPi + CDP-1,2-didodecanoylglycerol in the cytosol. CDP-diacylglycerol synthetase (n-C12:0) (EC 2.7.7.41), encoded by NC_003228_3_3325.
- CTP + 1,2-ditetradecanoyl-sn-glycerol 3-phosphate => H+ + PPi + CDP-1,2-ditetradecanoylglycerol in the cytosol. CDP-diacylglycerol synthetase (n-C14:0) (EC 2.7.7.41), encoded by NC_003228_3_3325.
- CTP + 1,2-ditetradec-7-enoyl-sn-glycerol 3-phosphate => H+ + PPi + CDP-1,2-ditetradec-7-enoylglycerol in the cytosol. CDP-diacylglycerol synthetase (n-C14:1) (EC 2.7.7.41), encoded by NC_003228_3_3325.
- CTP + 1,2-dihexadecanoyl-sn-glycerol 3-phosphate => H+ + PPi + CDP-1,2-dihexadecanoylglycerol in the cytosol. CDP-diacylglycerol synthetase (n-C16:0) (EC 2.7.7.41), encoded by NC_003228_3_3325.
- CTP + 1,2-dihexadec-9-enoyl-sn-glycerol 3-phosphate => H+ + PPi + CDP-1,2-dihexadec-9-enoylglycerol in the cytosol. CDP-diacylglycerol synthetase (n-C16:1) (EC 2.7.7.41), encoded by NC_003228_3_3325.
- CTP + 1,2-dioctadecanoyl-sn-glycerol 3-phosphate => H+ + PPi + CDP-1,2-dioctadecanoylglycerol in the cytosol. CDP-diacylglycerol synthetase (n-C18:0) (EC 2.7.7.41), encoded by NC_003228_3_3325.
- CTP + 1,2-dioctadec-11-enoyl-sn-glycerol 3-phosphate => H+ + PPi + CDP-1,2-dioctadec-11-enoylglycerol in the cytosol. CDP-diacylglycerol synthetase (n-C18:1) (EC 2.7.7.41), encoded by NC_003228_3_3325.
- CTP + 1,2-diisoheptadecanoyl-sn-glycerol 3-phosphate <=> H+ + PPi + CDP-1,2-diisoheptadecanoylglycerol in the cytosol. isoheptadecanoyl-phosphatidate cytidylyltransferase (EC 2.7.7.41), encoded by NC_003228_3_3325.
- CTP + 1,2-dianteisoheptadecanoyl-sn-glycerol 3-phosphate <=> H+ + PPi + CDP-1,2-dianteisoheptadecanoylglycerol in the cytosol. anteisoheptadecanoyl-phosphatidate cytidylyltransferase (EC 2.7.7.41), encoded by NC_003228_3_3325.
- CTP + 1,2-diisotetradecanoyl-sn-glycerol 3-phosphate <=> H+ + PPi + CDP-1,2-diisotetradecanoylglycerol in the cytosol. isotetradecanoyl-phosphatidate cytidylyltransferase (EC 2.7.7.41), encoded by NC_003228_3_3325.
- CTP + 1,2-diisopentadecanoyl-sn-glycerol 3-phosphate <=> H+ + PPi + CDP-1,2-diisopentadecanoylglycerol in the cytosol. isopentadecanoyl-phosphatidate cytidylyltransferase (EC 2.7.7.41), encoded by NC_003228_3_3325.
- CTP + 1,2-dianteisopentadecanoyl-sn-glycerol 3-phosphate <=> H+ + PPi + CDP-1,2-dianteisopentadecanoylglycerol in the cytosol. anteisopentadecanoyl-phosphatidate cytidylyltransferase (EC 2.7.7.41), encoded by NC_003228_3_3325.
- CTP + 1,2-diisohexadecanoyl-sn-glycerol 3-phosphate <=> H+ + PPi + CDP-1,2-diisohexadecanoylglycerol in the cytosol. isohexadecanoyl-phosphatidate cytidylyltransferase (EC 2.7.7.41), encoded by NC_003228_3_3325.
- CTP + 2-O-(3’-hydroxy)geranyl-3-O-geranyl-sn-glycerol => PPi + CDP-2-O-(3’-hydroxy)geranyl-3-O-geranyl-sn-glycerol in the cytosol. CDP-2-O-(3'-hydroxy)geranyl-3-O-geranyl-sn-glycerol synthase (EC 2.7.7.41), encoded by NC_003228_3_3325.